Pathway: Phosphotransferase system (PTS) - Lactococcus garvieae ATCC 49156
KEGG pathway lgr02060
Organism: Lactococcus garvieae ATCC 49156 (Prokaryotes > Bacteria > Bacilli > Lactococcus)
Derived from the reference map by orthology, which does not show that the pathway is active here.
Class: Environmental Information Processing > Membrane transport

## Interactions and regulation (reference wiring, genes placed by orthology)
* LCGT_0065 [ptsI] activates LCGT_0064 [ptsH] by phosphorylation.
* LCGT_0064 [ptsH] activates LCGT_1175 [crr], LCGT_0994 [nagE], the complex of LCGT_0603 [malX] + LCGT_1175 [crr], LCGT_0559 [scrA], LCGT_1174 [bglF]/LCGT_1646 [bglF], the complex of LCGT_0290 [celB] group (LCGT_0290 [celB], LCGT_0705 [celB], LCGT_0875 [celB], LCGT_0929 [celB]) + LCGT_0289 [celA]/LCGT_0293 [celA]/LCGT_0873 [celA] + LCGT_0294 [celC], LCGT_0836 [cmtB]/LCGT_0834 [mtlA], the complex of LCGT_0485 [manZ] + LCGT_0486 [manY] + LCGT_0487 [manX], the complex of LCGT_1467 [agaV] + LCGT_1465 [agaE] + LCGT_1466 [agaW] + LCGT_1469 [agaF], LCGT_1469 [agaF] and the complex of LCGT_0641 [ulaA] + LCGT_0640 [ulaB] by phosphorylation.
* LCGT_1175 [crr] is linked to D-Glucose 6-phosphate (relation type not given).
* The complex of LCGT_0485 [manZ] + LCGT_0486 [manY] + LCGT_0487 [manX] is linked to D-Mannose 6-phosphate (relation type not given).
* LCGT_0994 [nagE] is linked to N-Acetyl-D-glucosamine 6-phosphate (relation type not given).
* The complex of LCGT_0603 [malX] + LCGT_1175 [crr] is linked to Maltose 6'-phosphate/D-Glucose 6-phosphate (relation type not given).
* LCGT_1174 [bglF]/LCGT_1646 [bglF] is linked to Arbutin 6-phosphate/Salicin 6-phosphate (relation type not given).
* LCGT_0559 [scrA] is linked to Sucrose 6-phosphate (relation type not given).
* LCGT_1175 [crr] is linked to Arbutin 6-phosphate/Salicin 6-phosphate/6-Phospho-beta-D-glucosyl-(1,4)-D-glucose (relation type not given).
* LCGT_1469 [agaF] is linked to D-Galactosamine 6-phosphate (relation type not given).
* The complex of LCGT_1467 [agaV] + LCGT_1465 [agaE] + LCGT_1466 [agaW] + LCGT_1469 [agaF] is linked to N-Acetyl-D-galactosamine 6-phosphate (relation type not given).
* LCGT_1175 [crr] is linked to N-Acetylmuramic acid 6-phosphate (relation type not given).
* LCGT_1175 [crr] is linked to alpha,alpha'-Trehalose 6-phosphate (relation type not given).
* LCGT_0836 [cmtB]/LCGT_0834 [mtlA] is linked to D-Mannitol 1-phosphate (relation type not given).
* The complex of LCGT_0641 [ulaA] + LCGT_0640 [ulaB] is linked to L-Ascorbate 6-phosphate (relation type not given).
* The complex of LCGT_0290 [celB] group + LCGT_0289 [celA]/LCGT_0293 [celA]/LCGT_0873 [celA] + LCGT_0294 [celC] is linked to N,N'-Diacetylchitobiose 6'-phosphate/6-Phospho-beta-D-glucosyl-(1,4)-D-glucose (relation type not given).
* LCGT_0064 [ptsH] activates LCGT_0426 [fruA] group (LCGT_0426 [fruA], LCGT_0572 [fruA], LCGT_0791 [fruA], LCGT_0792 [fruB]) by phosphorylation.
* D-Glucose is linked to LCGT_1175 [crr] (relation type not given).
* D-Mannose is linked to the complex of LCGT_0485 [manZ] + LCGT_0486 [manY] + LCGT_0487 [manX] (relation type not given).
* LCGT_0425 [fruK] is linked to beta-D-Fructose 1,6-bisphosphate (relation type not given).
* N-Acetyl-D-glucosamine is linked to LCGT_0994 [nagE] (relation type not given).
* Maltose/D-Glucose is linked to the complex of LCGT_0603 [malX] + LCGT_1175 [crr] (relation type not given).
* Sucrose is linked to LCGT_0559 [scrA] (relation type not given).
* Arbutin/Salicin is linked to LCGT_1174 [bglF]/LCGT_1646 [bglF] (relation type not given).
* Arbutin/Salicin/Cellobiose is linked to LCGT_1175 [crr] (relation type not given).
* N-Acetyl-D-galactosamine is linked to the complex of LCGT_1467 [agaV] + LCGT_1465 [agaE] + LCGT_1466 [agaW] + LCGT_1469 [agaF] (relation type not given).
* D-Galactosamine is linked to LCGT_1469 [agaF] (relation type not given).
* alpha,alpha-Trehalose is linked to LCGT_1175 [crr] (relation type not given).
* N-Acetylmuramate is linked to LCGT_1175 [crr] (relation type not given).
* Mannitol is linked to LCGT_0836 [cmtB]/LCGT_0834 [mtlA] (relation type not given).
* Ascorbate is linked to the complex of LCGT_0641 [ulaA] + LCGT_0640 [ulaB] (relation type not given).
* Cellobiose/Chitobiose is linked to the complex of LCGT_0290 [celB] group + LCGT_0289 [celA]/LCGT_0293 [celA]/LCGT_0873 [celA] + LCGT_0294 [celC] (relation type not given).

## Genes
* LCGT_0065: phosphoenolpyruvate-protein phosphotransferase [K08483; EC 2.7.3.9]
* LCGT_0064: phosphocarrier protein Hpr [K02784]
* LCGT_1175: conserved hypothetical protein [K02777; EC 2.7.1.-]
* LCGT_0994: N-acetylglucosamine-specific PTS system IIABC components [K02804; EC 2.7.1.193]
* LCGT_0603: maltose and glucose-specific PTS system IIABC components [K02791; EC 2.7.1.199, 2.7.1.208]
* LCGT_0559: sucrose-specific PTS system IIBC components [K02810; EC 2.7.1.211]
* LCGT_1174: beta-glucoside-specific PTS system IIABC components [K02757; EC 2.7.1.-]
* LCGT_1646: beta-glucoside-specific PTS system IIABC components [K02757; EC 2.7.1.-]
* LCGT_0836: mannitol-specific PTS system IIA component [K02798; EC 2.7.1.197]
* LCGT_0834: mannitol-specific PTS system IIBC components [K02800; EC 2.7.1.197]
* LCGT_0294: cellobiose PTS system IIA component [K02759; EC 2.7.1.196, 2.7.1.205]
* LCGT_0289: cellobiose PTS system IIB component [K02760; EC 2.7.1.196, 2.7.1.205]
* LCGT_0293: cellobiose PTS system IIB component [K02760; EC 2.7.1.196, 2.7.1.205]
* LCGT_0873: cellobiose-specific PTS system IIB component [K02760; EC 2.7.1.196, 2.7.1.205]
* LCGT_0290: cellobiose PTS system IIC component [K02761]
* LCGT_0705: cellobiose-specific PTS system IIC component [K02761]
* LCGT_0875: cellobiose-specific PTS system IIC component [K02761]
* LCGT_0929: cellobiose-specific PTS system IIC component [K02761]
* LCGT_0487: mannose-specific PTS system IIAB components [K02794; EC 2.7.1.191]
* LCGT_0486: mannose-specific PTS system IIC component [K02795]
* LCGT_0485: mannose-specific PTS system IID component [K02796]
* LCGT_1469: N-acetylgalactosamine-specific PTS system IIA component [K02744; EC 2.7.1.-]
* LCGT_1467: N-acetylgalactosamine-specific PTS system IIB component [K02745; EC 2.7.1.-]
* LCGT_1466: N-acetylgalactosamine-specific PTS system IIC component [K02746]
* LCGT_1465: N-acetylgalactosamine-specific PTS system IID component [K02747]
* LCGT_0640: sugar-specific PTS component EIIB component [K02822; EC 2.7.1.194]
* LCGT_0641: sugar-specific PTS component EIIC component [K03475]
* LCGT_0426: fructose-specific PTS system enzyme IIABC components [K02770; EC 2.7.1.202]
* LCGT_0572: truncated fructose-specific PTS system IIABC components [K02770; EC 2.7.1.202]
* LCGT_0791: fructose-specific PTS system IIBC components [K02770; EC 2.7.1.202]
* LCGT_0792: fructose-specific PTS system IIA component [K02768; EC 2.7.1.202]
* LCGT_0425: 1-phosphofructokinase [K00882; EC 2.7.1.56]
